Pathway: Polyketide sugar unit biosynthesis - Streptomyces sp. RPA4-5
KEGG pathway srpa00523
Organism: Streptomyces sp. RPA4-5 (Prokaryotes > Bacteria > Actinomycetota > Streptomyces)
Projected from a reference pathway through KEGG orthologs, so not all of it need apply to this organism.
Class: Metabolism > Metabolism of terpenoids and polyketides

## Reactions
* dTDP-4-dehydro-beta-L-rhamnose => dTDP-L-rhamnose. dTDP-L-rhamnose + NADP+ <=> dTDP-4-dehydro-beta-L-rhamnose + NADPH + H+ (R02777, EC 1.1.1.133). Catalysed by dTDP-4-dehydrorhamnose reductase: HEP86_38845.
* dTDP-6-deoxy-beta-L-talose <=> dTDP-L-rhamnose (R10279, EC 5.1.3.25). Catalysed by dTDP-L-rhamnose 4-epimerase: HEP86_31460, HEP86_35080.

## Compounds on the reference map, across all species
D-Glucose 1-phosphate; dTDP-4-dehydro-beta-L-rhamnose; dTDP-glucose; dTDP-6-deoxy-beta-L-talose; dTDP-L-rhamnose; dTDP-4-amino-4,6-dideoxy-D-glucose; dTDP-D-glucuronate; dTDP-3,4-dioxo-2,6-dideoxy-D-glucose; dTDP-D-fucose; dTDP-4-dimethylamino-4,6-dideoxy-5-C-methyl-D-allose; dTDP-4-oxo-5-C-methyl-L-rhamnose; dTDP-4-amino-4,6-dideoxy-5-C-methyl-D-allose; dTDP-4-oxo-6-deoxy-D-glucose; dTDP-3-oxo-6-deoxy-D-glucose; dTDP-3-oxo-4,6-dideoxy-D-glucose; dTDP-3-amino-3,4,6-trideoxy-D-glucose; dTDP-D-desosamine; dTDP-6-deoxy-D-allose; dTDP-3-methyl-4-oxo-2,6-dideoxy-L-allose; dTDP-L-mycarose; Maltol; dTDP-L-megosamine; dTDP-L-olivose; dTDP-L-oleandrose; dTDP-4-oxo-2,6-dideoxy-D-glucose; dTDP-3-amino-3,6-dideoxy-D-glucose; dTDP-4-oxo-6-deoxy-D-allose; dTDP-4-oxo-2,6-dideoxy-L-mannose; dTDP-4-oxo-2,6-dideoxy-D-allose; dTDP-D-mycaminose; dTDP-3-amino-2,3,6-trideoxy-4-keto-D-glucose; dTDP-5-dimethyl-L-lyxose; dTDP-3-oxo-2,6-dideoxy-D-glucose; dTDP-2,6-dideoxy-D-kanosamine; dTDP-D-angolosamine; dTDP-4-oxo-2,3,6-trideoxy-D-glucose; dTDP-4-amino-2,3,4,6-tetradeoxy-D-glucose; dTDP-D-forosamine; dTDP-3-methyl-4-oxo-2,6-dideoxy-D-glucose; dTDP-3-amino-3,6-dideoxy-alpha-D-galactopyranose; dTDP-3-dimethylamino-3,6-dideoxy-alpha-D-galactopyranose; dTDP-3-dehydro-6-deoxy-alpha-D-galactopyranose; dTDP-3-acetamido-3,6-dideoxy-alpha-D-galactopyranose; dTDP-alpha-D-fucofuranose; dTDP-3-O-methyl-4-oxo-2,6-dideoxy-L-mannose; dTDP-3-N,N-dimethylamino-2,3,6-trideoxy-4-keto-D-glucose; dTDP-3-N,N-dimethylamino-4-oxo-2,3,6-trideoxy-L-allose; dTDP-4-hydroxyamino-4,6-dideoxy-alpha-D-glucose; dTDP-4-deoxy-4-thio-alpha-D-digitoxose; dTDP-3-O-methyl-beta-L-rhamnose; dTDP-4-oxo-alpha-D-xylose; dTDP-4-oxo-2-deoxy-alpha-D-pentos-2-ene; dTDP-4-oxo-2-deoxy-beta-L-xylose; dTDP-4-amino-2,4-dideoxy-beta-L-xylose; dTDP-4-methylamino-2,4-dideoxy-beta-L-xylose; dTDP-4-ethylamino-3-O-methyl-2,4-dideoxy-L-threo-pentopyranose; dTDP-3-methyl-4-oxo-alpha-D-ribopyranose; dTDP-madurosamine

## Related pathways
* Novobiocin biosynthesis; Amino sugar and nucleotide sugar metabolism; Streptomycin biosynthesis; Biosynthesis of enediyne antibiotics
